Cardiolipin Biosynthesis CL(18:1(9Z)/20:4(5Z,8Z,11Z,14Z)/22:6(4Z,7Z,10Z,13Z,16Z,19Z)/22:5(4Z,7Z,10Z,13Z,16Z)) (SMP0293152, PW298777)

Organism: Mus musculus
Category: Metabolite Pathway / Metabolic
Propagated by homology from PW217406

Description:
Cardiolipin (CL) is an important component of the inner mitochondrial membrane where it constitutes about 20% of the total lipid composition. It is essential for the optimal function of numerous enzymes that are involved in mitochondrial energy metabolism (Wikipedia). Cardiolipin biosynthesis occurs mainly in the mitochondria, but there also exists an alternative synthesis route for CDP-diacylglycerol that takes place in the endoplasmic reticulum. This second route may supplement this pathway. All membrane-localized enzymes are coloured dark green in the image. First, dihydroxyacetone phosphate (or glycerone phosphate) from glycolysis is used by the cytosolic enzyme glycerol-3-phosphate dehydrogenase [NAD(+)] to synthesize sn-glycerol 3-phosphate. Second, the mitochondrial outer membrane enzyme glycerol-3-phosphate acyltransferase esterifies an acyl-group to the sn-1 position of sn-glycerol 3-phosphate to form 1-acyl-sn-glycerol 3-phosphate (lysophosphatidic acid or LPA). Third, the enzyme 1-acyl-sn-glycerol-3-phosphate acyltransferase converts LPA into phosphatidic acid (PA or 1,2-diacyl-sn-glycerol 3-phosphate) by esterifying an acyl-group to the sn-2 position of the glycerol backbone. PA is then transferred to the inner mitochondrial membrane to continue cardiolipin synthesis. Fourth, magnesium-dependent phosphatidate cytidylyltransferase catalyzes the conversion of PA into CDP-diacylglycerol. Fifth, CDP-diacylglycerol--glycerol-3-phosphate 3-phosphatidyltransferase synthesizes phosphatidylglycerophosphate (PGP). Sixth, phosphatidylglycerophosphatase and protein-tyrosine phosphatase dephosphorylates PGP to form phosphatidylglycerol (PG). Last, cardiolipin synthase catalyzes the synthesis of cardiolipin by transferring a phosphatidyl group from a second CDP-diacylglycerol to PG. It requires a divalent metal cation cofactor.

Reactions among these elements:
1. Dihydroxyacetone phosphate + NADH => Glycerol 3-phosphate + NAD; catalyst: Glycerol-3-phosphate dehydrogenase [NAD(+)], cytoplasmic (Gpd1)
2. Oleoyl-CoA + Glycerol 3-phosphate => Coenzyme A + LysoPA(18:1(9Z)/0:0); catalyst: Glycerol-3-phosphate acyltransferase (Gpam), glycerol-3-phosphate acyltransferase
3. LysoPA(18:1(9Z)/0:0) + Arachidonyl-CoA => PA(18:1(9Z)/20:4(5Z,8Z,11Z,14Z)) + Coenzyme A; catalyst: 1-Acyl-sn-glycerol-3-phosphate acyltransferase epsilon (Agpat5)
4. Cytidine triphosphate + PA(18:1(9Z)/20:4(5Z,8Z,11Z,14Z)) => Pyrophosphate + CDP-DG(18:1(9Z)/20:4(5Z,8Z,11Z,14Z)); catalyst: Phosphatidate cytidylyltransferase 2 (Cds2)
5. CDP-DG(18:1(9Z)/20:4(5Z,8Z,11Z,14Z)) + Glycerol 3-phosphate => PGP(18:1(9Z)/20:4(5Z,8Z,11Z,14Z)) + Cytidine monophosphate; catalyst: CDP-diacylglycerol--glycerol-3-phosphate 3-phosphatidyltransferase, mitochondrial (Pgs1)

Proteins:
Glycerol-3-phosphate dehydrogenase [NAD(+)], cytoplasmic (Gpd1, P13707); Glycerol-3-phosphate dehydrogenase [NAD(+)], cytoplasmic (Gpd1, Q5DTS5); 1-Acyl-sn-glycerol-3-phosphate acyltransferase epsilon (Agpat5, Q9D1E8); 1-acyl-sn-glycerol-3-phosphate acyltransferase epsilon (Agpat5, Q8CGN6); Phosphatidate cytidylyltransferase 2 (Cds2, Q99L43); Phosphatidate cytidylyltransferase 2 (Cds2, Q6NSU1); CDP-diacylglycerol--glycerol-3-phosphate 3-phosphatidyltransferase, mitochondrial (Pgs1, Q8BHF7); CDP-diacylglycerol--glycerol-3-phosphate 3-phosphatidyltransferase, mitochondrial (Pgs1, Q8R4R7); Phosphatidylglycerophosphatase and protein-tyrosine phosphatase 1 (Ptpmt1, Q66GT5); Phosphatidylglycerophosphatase and protein-tyrosine phosphatase 1 (Ptpmt1, Q9D622); Glycerol-3-phosphate acyltransferase; Cardiolipin synthase

Genes in the diagram:
Gpam, Crls1

Metabolites:
Arachidonyl-CoA; CDP-DG(18:1(9Z)/20:4(5Z,8Z,11Z,14Z)); CDP-DG(22:6(4Z,7Z,10Z,13Z,16Z,19Z)/22:5(4Z,7Z,10Z,13Z,16Z)); Coenzyme A; Cytidine monophosphate; Cytidine triphosphate; Dihydroxyacetone phosphate; Glycerol 3-phosphate; Hydrogen Ion; LysoPA(18:1(9Z)/0:0); NAD; NADH; Oleoyl-CoA; PA(18:1(9Z)/20:4(5Z,8Z,11Z,14Z)); PG(16:0/16:0); PGP(18:1(9Z)/20:4(5Z,8Z,11Z,14Z)); Phosphate; Pyrophosphate; Water

References:
PMID 3027100, PMID 3755721, PMID 3015943, PMID 1721057, PMID 16682971, PMID 16141072